Sphingolipid metabolism in Komagataella pastoris
Subsystem of Pichia pastoris (DTUBiobuilder-2021/Pheast), a genome-scale metabolic model of Komagataella pastoris. It holds 43 reactions and 14 genes.

- Acyl-CoA_C22H35N7O17P3SR + Sphingosyl-phosphocholine_C23H50N2O5P <-> CoA_C21H36N7O16P3S + Sphingomyelin_C24H49N2O6PR in the cytosol. Acyl-CoA:sphingosine N-acyltransferase, no gene assigned.
- Phosphatidylcholine_C10H18NO8PR2 + N-Acylsphingosine_C19H36NO3R <-> 1,2-Diacyl-sn-glycerol_C5H6O5R2 + Sphingomyelin_C24H49N2O6PR in the cytosol. ceramide:phosphatidylcholine cholinephosphotransferase, no gene assigned.
- CDP-choline_C14H26N4O11P2 + N-Acylsphingosine_C19H36NO3R <-> CMP_C9H14N3O8P + Sphingomyelin_C24H49N2O6PR in the cytosol. CDP-choline:N-acylsphingosine cholinephosphotransferase, no gene assigned.
- H2O_H2O + Sphingomyelin_C24H49N2O6PR <-> Choline phosphate_C5H15NO4P + N-Acylsphingosine_C19H36NO3R in the cytosol. Sphingomyelin cholinephosphohydrolase, no gene assigned.
- UDP-glucose_C15H24N2O17P2 + N-Acylsphingosine_C19H36NO3R -> UDP_C9H14N2O12P2 + Glucosylceramide_C25H46NO8R in the cytosol. UDP-glucose:N-acylsphingosine D-glucosyltransferase, encoded by PAS_chr3_0357.
- H2O_H2O + Sphingomyelin_C24H49N2O6PR <-> Choline_C5H14NO + Ceramide 1-phosphate_C19H37NO6PR in the cytosol. Sphingomyelin ceramide-phosphohydrolase, no gene assigned.
- L-Serine_C3H7NO3 + Palmitoyl-CoA_C37H66N7O17P3S -> CoA_C21H36N7O16P3S + CO2_CO2 + 3-Dehydrosphinganine(C18:1) in the cytosol. Palmitoyl-CoA:L-serine C-palmitoyltransferase (decarboxylating), encoded by PAS_chr3_0733 and PAS_FragB_0040.
- NADPH_C21H30N7O17P3 + 3-Dehydrosphinganine(C18:1) -> NADP(+) + Sphinganine(C18:1) in the cytosol. sphinganine:NADP+ 3-oxidoreductase, encoded by PAS_chr1-4_0149.
- H+_H + NADPH_C21H30N7O17P3 + Oxygen_O2 + Sphinganine(C18:1) <-> H2O_H2O + NADP+_C21H29N7O17P3 + Phytosphingosine(C18:1) in the cytosol. Sphinganine(C18:1), NADPH: oxygen oxidoreductase, encoded by PAS_chr3_0939.
- Tetracosanoyl-CoA_C45H82N7O17P3S + Phytosphingosine(C18:1) -> CoA_C21H36N7O16P3S + Phytoceramide(C18:C24) in the cytosol. Tetracosanoyl-CoA:Sphinganine(C18:1) N-acyltransferase, encoded by PAS_chr1-1_0358 or PAS_chr2-2_0193.
- H2O_H2O + Phytoceramide(C18:C24) <-> Phytosphingosine(C18:1) in the cytosol. Phytoceramide(C18:C24) amidohydrolase, encoded by PAS_chr2-2_0252 or PAS_c034_0025.
- Hexacosanoyl-CoA + Phytosphingosine(C18:1) -> CoA_C21H36N7O16P3S + Phytoceramide(C18:C26) in the cytosol. Hexacosanoyl-CoA:Sphinganine(C18:1) N-acyltransferase, encoded by PAS_chr1-1_0358 or PAS_chr2-2_0193.
- H2O_H2O + Phytoceramide(C18:C26) <-> Phytosphingosine(C18:1) in the cytosol. Phytoceramide(C18:C24) amidohydrolase, encoded by PAS_chr2-2_0252 or PAS_c034_0025.
- ATP_C10H16N5O13P3 + Phytosphingosine(C18:1) -> ADP_C10H15N5O10P2 + Phytosphingosine(C18:1) 1-phosphate in the cytosol. ATP:Phytosphingosine(C20:1) 1-phosphotransferase, encoded by PAS_chr3_0399.
- H+_H + NADPH_C21H30N7O17P3 + Oxygen_O2 + Sphinganine(C20:1) <-> H2O_H2O + NADP+_C21H29N7O17P3 + Phytosphingosine(C20:1) in the cytosol. Sphinganine(C20:1), NADPH: oxygen oxidoreductase, encoded by PAS_chr3_0939.
- Tetracosanoyl-CoA_C45H82N7O17P3S + Phytosphingosine(C20:1) -> CoA_C21H36N7O16P3S + Phytoceramide(C20:C24) in the cytosol. Tetracosanoyl-CoA:Sphinganine(C20:1) N-acyltransferase, encoded by PAS_chr1-1_0358 or PAS_chr2-2_0193.
- H2O_H2O + Phytoceramide(C20:C24) <-> Phytosphingosine(C20:1) in the cytosol. Phytoceramide(C20:C24) amidohydrolase, encoded by PAS_chr2-2_0252 or PAS_c034_0025.
- Hexacosanoyl-CoA + Phytosphingosine(C20:1) -> CoA_C21H36N7O16P3S + Phytoceramide(C20:C26) in the cytosol. Hexacosanoyl-CoA:Sphinganine(C20:1) N-acyltransferase, encoded by PAS_chr1-1_0358 or PAS_chr2-2_0193.
- H2O_H2O + Phytoceramide(C20:C26) <-> Phytosphingosine(C20:1) in the cytosol. Phytoceramide(C20:C24) amidohydrolase, encoded by PAS_chr2-2_0252 or PAS_c034_0025.
- ATP_C10H16N5O13P3 + Phytosphingosine(C20:1) -> ADP_C10H15N5O10P2 + Phytosphingosine(C20:1) 1-phosphate in the cytosol. ATP:Phytosphingosine(C20:1) 1-phosphotransferase, encoded by PAS_chr3_0399.
- H2O_H2O + NAD+_C21H28N7O14P2 + Hexadecanal_C16H32O <-> NADH_C21H29N7O14P2 + H+_H + Hexadecanoic acid_C16H32O2 in the cytosol. hexadecanal:NAD+ oxidoreductase, no gene assigned.
- H2O_H2O + NAD+_C21H28N7O14P2 + Octadecanal_C18H36O <-> NADH_C21H29N7O14P2 + H+_H + Octadecanoic acid_C18H36O2 in the cytosol. hexadecanal:NAD+ oxidoreductase, no gene assigned.
- H+_H + NADPH_C21H30N7O17P3 + 3-Dehydrosphinganine_C18H37NO2 -> NADP+_C21H29N7O17P3 + Sphinganine_C18H39NO2 in the cytosol. Sphinganine:NADP+ 3-oxidoreductase, encoded by PAS_chr1-4_0149.
- H+_H + NADPH_C21H30N7O17P3 + Oxygen_O2 + Sphinganine_C18H39NO2 -> H2O_H2O + NADP+_C21H29N7O17P3 + Phytosphingosine_C18H39NO3 in the cytosol. L-Kynurenine:2-oxoglutarate aminotransferase, encoded by PAS_chr3_0425.
- H2O_H2O + Ethanolamine phosphate_C2H8NO4P -> Orthophosphate_H3PO4 + Acetaldehyde_C2H4O + NH3_NH3 in the cytosol. ethanolamine-phosphate phosphate-lyase, no gene assigned.
- Acyl-CoA_C22H35N7O17P3SR + Sphinganine_C18H39NO2 -> CoA_C21H36N7O16P3S + Dihydroceramide_C19H38NO3R in the cytosol. acyl-CoA:sphingosine N-acyltransferase, encoded by PAS_chr1-1_0358.
- ATP_C10H16N5O13P3 + Sphinganine_C18H39NO2 -> ADP_C10H15N5O10P2 + Sphinganine 1-phosphate_C18H40NO5P in the cytosol. ATP:sphinganine 1-phosphotransferase, encoded by PAS_chr3_0400.
- H+_H + NADPH_C21H30N7O17P3 + Hexadecenal_C16H30O -> NADP+_C21H29N7O17P3 + Hexadecanal_C16H32O in the cytosol. hexadecanal:NADP+ delta2-oxidoreductase, no gene assigned.
- H+_H + NADPH_C21H30N7O17P3 + Octadecenal -> NADP+_C21H29N7O17P3 + Octadecanal_C18H36O in the cytosol. hexadecanal:NADP+ delta2-oxidoreductase, no gene assigned.
- Tetracosanoyl-CoA_C45H82N7O17P3S + Sphinganine(C18:1) -> CoA_C21H36N7O16P3S + Dihydroceramide(C18:C24) in the cytosol. Tetracosanoyl-CoA:Sphinganine(C18:1) N-acyltransferase, encoded by PAS_chr1-1_0358 or PAS_chr2-2_0193.
- Hexacosanoyl-CoA + Sphinganine(C18:1) -> CoA_C21H36N7O16P3S + Dihydroceramide(C18:C26) in the cytosol. Hexacosanoyl-CoA:Sphinganine(C18:1) N-acyltransferase, encoded by PAS_chr1-1_0358 or PAS_chr2-2_0193.
- ATP_C10H16N5O13P3 + Sphinganine(C18:1) -> ADP_C10H15N5O10P2 + Sphinganine(C18:1) 1-phosphate in the cytosol. ATP:Sphinganine(C18:1) 1-phosphotransferase, encoded by PAS_chr3_0399.
- Sphinganine(C18:1) 1-phosphate -> Ethanolamine phosphate_C2H8NO4P + Hexadecenal_C16H30O in the cytosol. Sphinganine(C18:1) 1-phosphate palmitaldehyde-lyase, encoded by PAS_chr4_0598.
- L-Serine_C3H7NO3 + Octadecanoyl-CoA -> CoA_C21H36N7O16P3S + CO2_CO2 + 3-Dehydrosphinganine(C20:1) in the cytosol. Palmitoyl-CoA:L-serine C-palmitoyltransferase (decarboxylating), encoded by PAS_chr3_0733 and PAS_FragB_0040.
- NADPH_C21H30N7O17P3 + 3-Dehydrosphinganine(C20:1) -> NADP(+) + Sphinganine(C20:1) in the cytosol. sphinganine:NADP+ 3-oxidoreductase, encoded by PAS_chr1-4_0149.
- Tetracosanoyl-CoA_C45H82N7O17P3S + Sphinganine(C20:1) -> CoA_C21H36N7O16P3S + Dihydroceramide(C20:C24) in the cytosol. Tetracosanoyl-CoA:Sphinganine(C20:1) N-acyltransferase, encoded by PAS_chr1-1_0358 or PAS_chr2-2_0193.
- Hexacosanoyl-CoA + Sphinganine(C20:1) -> CoA_C21H36N7O16P3S + Dihydroceramide(C20:C26) in the cytosol. Hexacosanoyl-CoA:Sphinganine(C20:1) N-acyltransferase, encoded by PAS_chr1-1_0358 or PAS_chr2-2_0193.
- ATP_C10H16N5O13P3 + Sphinganine(C20:1) -> ADP_C10H15N5O10P2 + Sphinganine(C20:1) 1-phosphate in the cytosol. ATP:Sphinganine(C20:1) 1-phosphotransferase, encoded by PAS_chr3_0399.
- Sphinganine(C20:1) 1-phosphate -> Ethanolamine phosphate_C2H8NO4P + Octadecenal in the cytosol. Sphinganine(C20:1)-1-phosphate palmitaldehyde-lyase, encoded by PAS_chr4_0598.
- ATP_C10H16N5O13P3 + Sphingosine_C18H37NO2 -> ADP_C10H15N5O10P2 + Sphingosine 1-phosphate_C18H38NO5P in the cytosol. ATP:sphingosine 1-phosphotransferase;, encoded by PAS_chr3_0399.
- Sphingosine 1-phosphate_C18H38NO5P -> Ethanolamine phosphate_C2H8NO4P + Hexadecenal_C16H30O in the cytosol. Sphinganine-1-phosphate pamlmitaldehyde-lyase, no gene assigned.
- H2O_H2O + Sphinganine 1-phosphate_C18H40NO5P -> Orthophosphate_H3PO4 + Sphinganine_C18H39NO2 in the ER. 3-sn-phosphatidate phosphohydrolase, encoded by PAS_chr3_0597.
- Fatty acid_CHO2R + Sphinganine_C18H39NO2 -> H2O_H2O + Dihydroceramide_C19H38NO3R in the ER. N-acylsphingosine amidohydrolase, encoded by PAS_chr2-2_0252 or PAS_c034_0025.